KBase model GCF_000376545.2: Pentose phosphate pathway
Organism: Tritonibacter mobilis F1926
15 reactions and 16 genes.
The model file names no subsystems; reactions are grouped by the subsystem or pathway that their identifiers have in BiGG, VMH, KEGG or MetaCyc, so a group may be only a fragment of its pathway.

1. ATP:D-ribose 5-phosphotransferase (rxn00772_c0), EC 2.7.1.15
   ATP + D-Ribose <-> ADP + H+ + ribose-5-phosphate  (cytosol)
   Genes: K529_RS14665
   KEGG R01051

2. D-ribose-5-phosphate aldose-ketose-isomerase (rxn00777_c0), EC 5.3.1.6
   ribose-5-phosphate <-> D-Ribulose5-phosphate  (cytosol)
   Genes: rpiA or rpiB
   KEGG R01056

3. D-Ribulose-5-phosphate 3-epimerase (rxn01116_c0), EC 5.1.3.1
   D-Ribulose5-phosphate <-> D-Xylulose5-phosphate  (cytosol)
   Genes: rpe
   KEGG R01529

4. Sedoheptulose-7-phosphate:D-glyceraldehyde-3-phosphate glycolaldehyde transferase (rxn01200_c0), EC 2.2.1.1
   Glyceraldehyde3-phosphate + Sedoheptulose7-phosphate <-> ribose-5-phosphate + D-Xylulose5-phosphate  (cytosol)
   Genes: tkt or K529_RS16640 or K529_RS16635
   KEGG R01641

5. ATP:D-ribose-5-phosphate diphosphotransferase (rxn00770_c0), EC 2.7.6.1
   ATP + ribose-5-phosphate <-> AMP + H+ + PRPP  (cytosol)
   Genes: K529_RS03490
   KEGG R01049

6. D-Ribose 1,5-phosphomutase (rxn00778_c0), EC 5.4.2.2, 5.4.2.7
   Ribose 1-phosphate <-> ribose-5-phosphate  (cytosol)
   Genes: K529_RS05690
   KEGG R01057

7. ATP:2-dehydro-3-deoxy-D-gluconate 6-phosphotransferase (rxn01123_c0), EC 2.7.1.178, 2.7.1.45
   ATP + 2-keto-3-deoxygluconate <-> ADP + H+ + 2-Keto-3-deoxy-6-phosphogluconate  (cytosol)
   Genes: K529_RS13485
   KEGG R01541

8. 2-dehydro-3-deoxy-D-gluconate-6-phosphate D-glyceraldehyde-3-phosphate-lyase (rxn03884_c0), EC 4.1.2.-, 4.1.2.14
   2-Keto-3-deoxy-6-phosphogluconate <-> Pyruvate + Glyceraldehyde3-phosphate  (cytosol)
   Genes: eda
   KEGG R05605

9. sedoheptulose-7-phosphate:D-glyceraldehyde-3-phosphate glyceronetransferase (rxn01333_c0), EC 2.2.1.2
   Glyceraldehyde3-phosphate + Sedoheptulose7-phosphate <-> D-fructose-6-phosphate + D-Erythrose4-phosphate  (cytosol)
   Genes: fsa
   KEGG R08575

10. 2-deoxy-D-ribose-5-phosphate acetaldehyde-lyase (D-glyceraldehyde-3-phosphate-forming) (rxn00784_c0), EC 4.1.2.4
   deoxyribose-5-phosphate <-> Acetaldehyde + Glyceraldehyde3-phosphate  (cytosol)
   Genes: deoC
   KEGG R01066

11. 2-Deoxy-D-ribose 1-phosphate 1,5-phosphomutase (rxn01986_c0), EC 5.4.2.7
   deoxyribose-1-phosphate <-> deoxyribose-5-phosphate  (cytosol)
   Genes: K529_RS05690
   KEGG R02749

12. Deoxyribokinase (rxn01987_c0), EC 2.7.1.15
   ADP + H+ + deoxyribose-5-phosphate <-> ATP + Thyminose  (cytosol)
   Genes: K529_RS14665
   KEGG R02750

13. beta-D-Glucose-6-phosphate:NADP+ 1-oxoreductase (rxn01975_c0), EC 1.1.1.49
   NADP + beta-D-Glucose 6-phosphate <-> NADPH + H+ + 6-phospho-D-glucono-1-5-lactone  (cytosol)
   Genes: zwf
   KEGG R02736

14. 6-Phospho-D-glucono-1,5-lactone lactonohydrolase (rxn01476_c0), EC 3.1.1.31
   H2O + 6-phospho-D-glucono-1-5-lactone -> H+ + 6-Phospho-D-gluconate  (cytosol)
   Genes: pgl
   KEGG R02035

15. 6-Phospho-D-gluconate hydro-lyase(2-dehydro-3-deoxy-6-phospho-D-gluconate-forming) (rxn01477_c0), EC 4.2.1.12
   6-Phospho-D-gluconate -> H2O + 2-Keto-3-deoxy-6-phosphogluconate  (cytosol)
   Genes: edd
   KEGG R02036